Valine, leucine and isoleucine biosynthesis in Ruminococcus sp. CAG:579 (metagenomic species pangenome msp_0481)
Subsystem of Gut microbiome atlas model msp_0481, a genome-scale metabolic model of Ruminococcus sp. CAG:579 (metagenomic species pangenome msp_0481). It holds 13 reactions.
The model file names no subsystems; reactions are grouped by the subsystem or pathway that their identifiers have in BiGG, VMH, KEGG or MetaCyc, so a group may be only a fragment of its pathway.

1. rxn00735, EC 1.1.1.85
   NADH + CO2 + 2-Oxobutyrate <=> NAD + D-erythro-3-Methylmalate  (cytosol)

2. rxn02751
   H2O + Citraconate <=> D-erythro-3-Methylmalate  (cytosol)

3. L-Valine:pyruvate aminotransferase (rxn00904), EC 2.6.1.66
   Pyruvate + L-Valine <=> L-Alanine + 3-Methyl-2-oxobutanoate  (cytosol)

4. 3-Carboxy-3-hydroxy-4-methylpentanoate 3-methyl-2-oxobutanoate-lyase (rxn00902), EC 2.3.3.13, 4.1.3.12
   H2O + Acetyl-CoA + 3-Methyl-2-oxobutanoate => CoA + H+ + 2-Isopropylmalate  (cytosol)

5. 2-Isopropylmalate hydro-lyase (rxn02789), EC 4.2.1.33
   2-Isopropylmalate <=> H2O + 2-Isopropylmaleate  (cytosol)

6. 3-Isopropylmalate hydro-lyase (rxn02811), EC 4.2.1.33
   3-Isopropylmalate <=> H2O + 2-Isopropylmaleate  (cytosol)

7. (R)-2-Methylmalate hydro-lyase (rxn02749), EC 4.2.1.35
   D-Citramalate <=> H2O + Citraconate  (cytosol)

8. 3-Isopropylmalate:NAD+ oxidoreductase (rxn03062), EC 1.1.1.85
   NAD + 3-Isopropylmalate <=> NADH + H+ + 2-isopropyl-3-oxosuccinate  (cytosol)

9. (R)-2,3-Dihydroxy-3-methylbutanoate:NADP+ oxidoreductase (rxn03068), EC 1.1.1.86
   NADPH + H+ + 2-Oxo-3-hydroxyisovalerate => NADP + 2,3-Dihydroxy-isovalerate  (cytosol)

10. 2-aceto-2-hydroxybutanoate synthase (rxn08043), EC 4.1.3.18
   Pyruvate + H+ + 2-Oxobutyrate => CO2 + 2-Aceto-2-hydroxybutanoate  (cytosol)

11. (S)-2-Aceto-2-hydroxybutanoate:NADP+ oxidoreductase (isomerizing) (rxn03436), EC 1.1.1.86, 5.4.99.3
   2-Aceto-2-hydroxybutanoate <=> (R)-3-Hydroxy-3-methyl-2-oxopentanoate  (cytosol)

12. (R)-2,3-Dihydroxy-3-methylpentanoate:NADP+ oxidoreductase (rxn03435), EC 1.1.1.86
   NADPH + H+ + (R)-3-Hydroxy-3-methyl-2-oxopentanoate => NADP + 2,3-Dihydroxy-3-methylvalerate  (cytosol)

13. (R)-2,3-Dihydroxy-3-methylpentanoate hydro-lyase (rxn03437), EC 4.2.1.9
   2,3-Dihydroxy-3-methylvalerate => H2O + 3MOP  (cytosol)